One subsystem of Path2Models BMID000000142455, a genome-scale metabolic model of Candidatus Kinetoplastibacterium crithidii (ex Angomonas deanei ATCC 30255): 31 reactions and 19 genes.
The model assigns no subsystems; reactions are grouped by the KEGG pathway of their KEGG reaction, so a group may be only a fragment of its pathway. Arrows are two-way because the pipeline did not curate directions.

1. L-serine hydro-lyase [adding 1-C-(indol-3-yl)glycerol 3-phosphate; L-tryptophan and glyceraldehyde-3-phosphate-forming], EC 4.2.1.20
   H2O + D-glyceraldehyde 3-phosphate + L-tryptophan zwitterion <-> L-serine + (1S,2R)-1-C-(indol-3-yl)glycerol 3-phosphate(2-)  (intracellular)
   Genes: CKCE_0143 or CKCE_0144

2. (1S,2R)-1-C-(indol-3-yl)glycerol 3-phosphate D-glyceraldehyde-3-phosphate-lyase, EC 4.1.2.8, 4.2.1.20
   indole + D-glyceraldehyde 3-phosphate <-> (1S,2R)-1-C-(indol-3-yl)glycerol 3-phosphate(2-)  (intracellular)
   Genes: CKCE_0144

3. 1-(2-Carboxyphenylamino)-1-deoxy-D-ribulose-5-phosphate carboxy-lyase(cyclizing), EC 4.1.1.48
   H(+) + 1-(2-carboxylatophenylamino)-1-deoxy-D-ribulose 5-phosphate(3-) <-> CO(2) + H2O + (1S,2R)-1-C-(indol-3-yl)glycerol 3-phosphate(2-)  (intracellular)
   Genes: CKCE_0647

4. prephenate hydro-lyase (decarboxylating; phenylpyruvate-forming), EC 1.3.1.12, 4.2.1.51, 4.2.1.91
   H(+) + prephenate <-> CO(2) + H2O + keto-phenylpyruvate  (intracellular)
   Genes: CKCE_0186

5. L-arogenate hydro-lyase (decarboxylating; L-phenylalanine-forming), EC 4.2.1.51, 4.2.1.91
   H(+) + L-arogenate(1-) <-> CO(2) + H2O + L-phenylalanine  (intracellular)
   Genes: CKCE_0186

6. Prephenate:NAD+ oxidoreductase(decarboxylating), EC 1.3.1.12, 1.3.1.43, 1.3.1.52
   prephenate + NAD(+) <-> NADH(2-) + CO(2) + 3-(4-hydroxyphenyl)pyruvate  (intracellular)
   Genes: CKCE_0188

7. L-tyrosine:2-oxoglutarate aminotransferase, EC 2.6.1.1, 2.6.1.5, 2.6.1.57, 2.6.1.9
   2-oxoglutarate + L-tyrosine zwitterion <-> 3-(4-hydroxyphenyl)pyruvate + L-glutamate  (intracellular)
   Genes: CKCE_0187 or CKCE_0632 or CKCE_0380

8. Prephenate:NADP+ oxidoreductase(decarboxylating), EC 1.3.1.13, 1.3.1.43
   CO(2) + 3-(4-hydroxyphenyl)pyruvate + NADPH <-> NADP(+) + prephenate  (intracellular)
   Genes: CKCE_0188

9. Shikimate:NADP+ 3-oxidoreductase, EC 1.1.1.25, 1.1.1.282
   H(+) + NADPH + 3-Dehydroshikimate <-> NADP(+) + shikimate  (intracellular)
   Genes: CKCE_0478

10. ATP:shikimate 3-phosphotransferase, EC 2.7.1.71
   H(+) + 3-phosphoshikimate + ADP <-> ATP + shikimate  (intracellular)
   Genes: CKCE_0555

11. Shikimate:pyrroloquinoline-quinone 3-oxidoreductase, EC 1.1.5.8, 1.1.99.25
   3-Dehydroshikimate + pyrroloquinoline quinol(3-) <-> pyrroloquinoline quinone + shikimate  (intracellular)
   Genes: CKCE_0478

12. shikimate:NAD+ 3-oxidoreductase, EC 1.1.1.-, 1.1.1.25, 1.1.1.282
   H(+) + NADH(2-) + 3-Dehydroshikimate <-> shikimate + NAD(+)  (intracellular)
   Genes: CKCE_0478

13. L-phenylalanine:NAD+ oxidoreductase (deaminating), EC 1.4.1.20, 1.4.1.9
   H2O + NAD(+) + L-phenylalanine <-> H(+) + NADH(2-) + NH4(+) + keto-phenylpyruvate  (intracellular)
   Genes: CKCE_0187 or CKCE_0380 or CKCE_0632

14. chorismate pyruvate-lyase (amino-accepting; anthranilate-forming), EC 4.1.3.27
   H(+) + anthranilate + H2O + pyruvate <-> NH4(+) + chorismate(2-)  (intracellular)
   Genes: CKCE_0649 or CKCE_0650

15. 5-O-(1-Carboxyvinyl)-3-phosphoshikimate phosphate-lyase (chorismate-forming), EC 4.2.3.5
   chorismate(2-) + phosphate <-> 5-O-(1-carboxylatovinyl)-3-phosphonatoshikimate  (intracellular)
   Genes: CKCE_0409

16. Phosphoenolpyruvate:3-phosphoshikimate 5-O-(1-carboxyvinyl)-transferase, EC 2.5.1.19
   3-phosphoshikimate + phosphoenolpyruvate <-> 5-O-(1-carboxylatovinyl)-3-phosphonatoshikimate + phosphate  (intracellular)
   Genes: CKCE_0189

17. Chorismate pyruvate-lyase (amino-accepting), EC 4.1.3.27
   H(+) + anthranilate + pyruvate + L-glutamate <-> chorismate(2-) + L-glutamine zwitterion  (intracellular)
   Genes: CKCE_0649 or CKCE_0650

18. Chorismate pyruvatemutase, EC 5.4.99.5
   chorismate(2-) <-> prephenate  (intracellular)
   Genes: CKCE_0186

19. L-arogenate:2-oxoglutarate aminotransferase, EC 2.6.1.57, 2.6.1.78
   oxaloacetate + L-arogenate(1-) <-> L-aspartate(1-) + prephenate  (intracellular)
   Genes: CKCE_0380

20. L-arogenate:2-oxoglutarate aminotransferase, EC 2.6.1.79
   2-oxoglutarate + L-arogenate(1-) <-> prephenate + L-glutamate  (intracellular)
   Genes: CKCE_0380

21. L-Phenylalanine:2-oxoglutarate aminotransferase, EC 2.6.1.1, 2.6.1.24, 2.6.1.42, 2.6.1.5, 2.6.1.57, 2.6.1.58, 2.6.1.60, 2.6.1.7, 2.6.1.9
   2-oxoglutarate + L-phenylalanine <-> keto-phenylpyruvate + L-glutamate  (intracellular)
   Genes: CKCE_0380 or CKCE_0187 or CKCE_0632

22. L-Phenylalanine:oxygen oxidoreductase (deaminating), EC 1.4.3.2
   H2O + dioxygen + L-phenylalanine <-> NH4(+) + keto-phenylpyruvate + hydrogen peroxide  (intracellular)
   Genes: CKCE_0187 or CKCE_0380 or CKCE_0632

23. L-Tyrosine:oxygen oxidoreductase (deaminating), EC 1.4.3.2
   H(+) + H2O + dioxygen + L-tyrosine zwitterion <-> H(+) + NH4(+) + 3-(4-hydroxyphenyl)pyruvate + hydrogen peroxide  (intracellular)
   Genes: CKCE_0187 or CKCE_0380 or CKCE_0632

24. L-tyrosine:pyruvate aminotransferase, EC 2.6.1.58
   pyruvate + L-tyrosine zwitterion <-> 3-(4-hydroxyphenyl)pyruvate + L-alanine zwitterion  (intracellular)
   Genes: CKCE_0187 or CKCE_0380 or CKCE_0632

25. L-phenylalanine:pyruvate aminotransferase, EC 2.6.1.58
   pyruvate + L-phenylalanine <-> keto-phenylpyruvate + L-alanine zwitterion  (intracellular)
   Genes: CKCE_0187 or CKCE_0380 or CKCE_0632

26. L-serine hydro-lyase (adding indole; L-tryptophan-forming), EC 4.2.1.122, 4.2.1.20
   H2O + L-tryptophan zwitterion <-> indole + L-serine  (intracellular)
   Genes: CKCE_0143 or CKCE_0144

27. Phosphoenolpyruvate:D-erythrose-4-phosphate C-(1-carboxyvinyl)transferase (phosphate hydrolysing, 2-carboxy-2-oxoethyl-forming), EC 2.5.1.54, 4.1.2.15
   H2O + D-erythrose 4-phosphate(2-) + phosphoenolpyruvate <-> 7-phospho-2-dehydro-3-deoxy-D-arabino-heptonate + phosphate  (intracellular)
   Genes: CKCE_0258

28. 2-Dehydro-3-deoxy-D-arabino-heptonate 7-phosphate phosphate-lyase (cyclyzing), EC 4.2.3.4, 4.6.1.3
   (-)-3-dehydroquinate + phosphate <-> 7-phospho-2-dehydro-3-deoxy-D-arabino-heptonate  (intracellular)
   Genes: CKCE_0554

29. N-(5-Phospho-D-ribosyl)anthranilate:pyrophosphate phosphoribosyl-transferase, EC 2.4.2.18
   anthranilate + 5-phosphoribosyl diphosphate <-> diphosphate(3-) + N-(5-phosphonato-beta-D-ribosyl)anthranilate  (intracellular)
   Genes: CKCE_0648

30. N-(5-Phospho-beta-D-ribosyl)anthranilate ketol-isomerase, EC 5.3.1.24
   N-(5-phosphonato-beta-D-ribosyl)anthranilate <-> 1-(2-carboxylatophenylamino)-1-deoxy-D-ribulose 5-phosphate(3-)  (intracellular)
   Genes: CKCE_0404

31. 3-Dehydroquinate hydro-lyase, EC 4.2.1.10
   H2O + 3-Dehydroshikimate <-> (-)-3-dehydroquinate  (intracellular)
   Genes: CKCE_0476

Genes: CKCE_0143, CKCE_0144, CKCE_0187, CKCE_0632, CKCE_0380, CKCE_0258, CKCE_0409, CKCE_0647, CKCE_0404, CKCE_0648, CKCE_0649, CKCE_0650, CKCE_0186, CKCE_0188, CKCE_0189, CKCE_0555, CKCE_0478, CKCE_0476, CKCE_0554

Subsystem: Phenylalanine, tyrosine and tryptophan biosynthesis